Organism: Saccharomyces cerevisiae S288C
Source: YMDB

Reactions of these enzymes among the pathway's metabolites
1. PA(12:0/15:1(11Z)) + Hydrogen Ion + Cytidine triphosphate => Pyrophosphate + CDP-DG(12:0/15:1(11Z)); enzyme: Phosphatidate cytidylyltransferase (CDS1), Phosphatidate cytidylyltransferase, mitochondrial (TAM41)
2. CDP-DG(12:0/15:1(11Z)) + Glycerol 3-phosphate => PGP(16:0/16:0) + Hydrogen Ion + Cytidine monophosphate; enzyme: CDP-diacylglycerol--glycerol-3-phosphate 3-phosphatidyltransferase (PGS1)
3. PGP(16:0/16:0) + water => phosphate + PG(16:0/16:0); enzyme: Phosphatidylglycerophosphatase GEP4, mitochondrial (GEP4)
4. PG(16:0/16:0) + CDP-DG(20:0/25:0) => Cytidine monophosphate + Hydrogen Ion + CL(12:0/15:1(11Z)/20:0/25:0); enzyme: Cardiolipin synthase (CRD1)
5. CL(12:0/15:1(11Z)/20:0/25:0) => 1-MLCL(0:0/16:0/16:0/16:0); enzyme: Cld1p (N1P9W4)
6. 2-MLCL(16:0/16:0/16:0/0:0) => CL(12:0/15:1(11Z)/20:0/25:0); enzyme: Taz1p (N1NWI7)

Proteins
Probable 1-acyl-sn-glycerol-3-phosphate acyltransferase (SLC1, YDL052C, P33333); Glycerol-3-phosphate O-acyltransferase 1 (GPT1, YBL011W, P32784); Glycerol-3-phosphate O-acyltransferase 2 (GPT2, YKR067W, P36148); Lysophospholipid acyltransferase (ALE1, YOR175C, Q08548); CDP-diacylglycerol--glycerol-3-phosphate 3-phosphatidyltransferase (PGS1, YCL004W, P25578); Phosphatidate cytidylyltransferase (CDS1, YBR029C, P38221); Cardiolipin synthase (CRD1, YDL142C, Q07560); Lipase 5 (TGL5, YOR081C, Q12043); Lipase 4 (TGL4, YKR089C, P36165); Phosphatidylglycerophosphatase GEP4, mitochondrial (GEP4, YHR100C, P38812); Taz1p (N1NWI7); Cld1p (N1P9W4); Mitochondrial distribution and morphology protein 35 (MDM35, YKL053C-A, O60200); Mitochondrial distribution and morphology protein 10 (MDM10, YAL010C, P18409); Maintenance of mitochondrial morphology protein 1 (MMM1, YLL006W, P41800); Mitochondrial distribution and morphology protein 34 (MDM34, YGL219C, P53083); Phosphatidate cytidylyltransferase, mitochondrial (TAM41, YGR046W, P53230); Protein UPS1, mitochondrial (UPS1, YLR193C, Q05776); Lysophosphatidic acid:oleoyl-CoA acyltransferase 1 (LOA1, YPR139C, Q06508); Mitochondrial distribution and morphology protein 12 (MDM12, YOL009C, Q92328)

Metabolites
Coenzyme A; Glycerol 3-phosphate; Pyrophosphate; LPA(16:0/0:0); Cytidine triphosphate; Palmityl-CoA; Dihydroxyacetone phosphate; Cytidine monophosphate; NADPH; NADP; hexadec-2-enoyl-CoA; palmitoyl-CoA; hydron; water; phosphate; PA(16:0/16:1(9Z)); CL(12:0/15:1(11Z)/20:0/25:0); 1-MLCL(0:0/16:0/16:0/16:0); 2-MLCL(16:0/16:0/16:0/0:0); CDP-DG(12:0/15:1(11Z)); CDP-DG(20:0/25:0); PA(12:0/15:1(11Z)); PGP(16:0/16:0); PG(16:0/16:0); Glycerone phosphate

Pathway: Cardiolipin Biosynthesis CL(12:0/15:1(11Z)/20:0/25:0) (PW007023)